iPicre1230 (pnnl/p_celeri_GEM): Carbohydrate metabolism
Organism: an organism or community that the file does not name
31 reactions and 28 genes.

1. ATP:D-mannose_6-phosphotransferase (AM6PT)
   ATP + D-Mannose -> ADP + D-Mannose 6-phosphate  (cytosol)
   Genes: Pren_g02283

2. D-mannose-6-phosphate_aldose-ketose-isomerase (MPAKI), EC 5.3.1.8
   D-Mannose 6-phosphate <-> beta-D-Fructose 6-phosphate  (cytosol)
   Genes: Pren_g03089 or Pren_g06699

3. ATP:D-fructose-6-phosphate_2-phosphotransferase (PFK26), EC 2.7.1.105
   ATP + beta-D-Fructose 6-phosphate -> ADP + D-Fructose 2,6-bisphosphate  (cytosol)
   Genes: Pren_g04821

4. D-Fructose-2,6-bisphosphate_2-phosphohydrolase (FBPPH), EC 3.1.3.46
   D-Fructose 2,6-bisphosphate + H2O -> beta-D-Fructose 6-phosphate + Phosphate  (cytosol)
   Genes: Pren_g04821

5. D-Mannose 6-phosphate 1,6-phosphomutase (MPPM)
   D-Mannose 6-phosphate <-> D-mannose 1-phosphate  (cytosol)
   Genes: Pren_g00296

6. GTP:alpha-D-mannose-1-phosphate_guanylyltransferase (GAMPG)
   GTP + D-mannose 1-phosphate -> GDP-D-mannose + Diphosphate  (cytosol)
   Genes: Pren_g01617

7. ATP:D-mannose 6-phosphotransferase, chloroplast (AM6PTh), EC 2.7.1.1, 2.7.1.7
   ATP + D-Mannose -> ADP + D-Mannose 6-phosphate  (chloroplast)
   Genes: Pren_g02283

8. beta-D-Fructose 1,6-bisphosphate 1-phosphohydrolase (BFBP), EC 3.1.3.11
   beta-D-Fructose 1,6-bisphosphate + H2O -> beta-D-Fructose 6-phosphate + Phosphate  (cytosol)
   Genes: Pren_g09721 or Pren_g07539 or Pren_g01884 or Pren_g01775

9. beta-D-Fructose 1,6-bisphosphate 1-phosphohydrolase, chloroplast (BFBPh), EC 3.1.3.11
   beta-D-Fructose 1,6-bisphosphate + H2O -> beta-D-Fructose 6-phosphate + Phosphate  (chloroplast)
   Genes: Pren_g09721 or Pren_g07539 or Pren_g01884 or Pren_g01775

10. D-Fructose 2-phosphate phosphatase (F2PP)
   beta-D-fructose 2-phosphate + H2O -> beta-D-fructose + Phosphate  (chloroplast)
   Genes: Pren_g00808 or Pren_g04436

11. ATP:D-fructose_1-phosphotransferase (AF1PT), EC 2.7.1.3
   ATP + beta-D-fructose -> ADP + D-fructose 1-phosphate  (chloroplast)
   Genes: Pren_g01238

12. D-Fructose 1-phosphate D-glyceraldehyde-3-phosphate-lyase (FPGPL), EC 4.1.2.13
   D-fructose 1-phosphate <-> Dihydroxyacetone phosphate + D-Glyceraldehyde  (chloroplast)
   Genes: Pren_g04436 or Pren_g11337 or Pren_g01846 or Pren_g00889 or Pren_g00890 or Pren_g04436 or Pren_g11337 or Pren_g01846 or Pren_g00889 or Pren_g00890 or Pren_g04436 or Pren_g11337 or Pren_g01846 or Pren_g00889 or Pren_g00890 or Pren_g04436 or Pren_g11337 or Pren_g01846 or Pren_g00889 or Pren_g00890

13. alpha-D-Glucose_aldose-ketose-isomerase (AGAKI), EC 5.3.1.7
   alpha-D-glucose <-> beta-D-fructose  (chloroplast)
   Genes: Pren_g09080

14. D-mannose_aldose-ketose-isomerase (MAKI)
   D-Mannose <-> beta-D-fructose  (chloroplast)

15. D-Glucitol:NADP+_1-oxidoreductase (SBTRh), EC 1.1.1.2, 1.1.1.21
   Nicotinamide adenine dinucleotide phosphate + D-Sorbitol <-> alpha-D-glucose + Nicotinamide adenine dinucleotide phosphate - reduced  (chloroplast)
   Genes: Pren_g08884 or Pren_g06768

16. Lactose_galactohydrolase (LCGH), EC 3.2.1.108, 3.2.1.23
   H2O + Lactose -> D-Galactose + alpha-D-glucose  (chloroplast)

17. galactokinase,_chloroplast (GALKh), EC 2.7.1.6
   ATP + D-Galactose -> ADP + alpha-D-Galactose 1-phosphate  (chloroplast)
   Genes: Pren_g06070

18. UDP-glucose_4-epimerase (UG4E)
   UDP-glucose <-> UDP-galactose  (cytosol)
   Genes: Pren_g04500 or Pren_g01025 or Pren_g01023

19. inositol_3-alpha-galactosyltransferase (IAGT), EC 2.4.1.123
   myo-Inositol + UDP-galactose -> 1-alpha-D-Galactosyl-myo-inositol + UDP  (cytosol)
   Genes: Pren_g00691

20. 1-alpha-D-Galactosyl-myo-inositol:sucrose (AGMIS), EC 2.4.1.82
   1-alpha-D-Galactosyl-myo-inositol + Sucrose -> myo-Inositol + Raffinose  (cytosol)
   Genes: Pren_g00438

21. raffinose galactohydrolase, cytosol (rghCv)
   H2O + Raffinose -> D-Galactose + Sucrose  (cytosol)

22. galactokinase (GALK)
   ATP + D-Galactose -> ADP + alpha-D-Galactose 1-phosphate  (cytosol)
   Genes: Pren_g06070

23. galactose_oxidase (galoCv)
   D-Galactose + O2 -> galctn-D + Hydrogen peroxide  (cytosol)

24. raffinose_fructohydrolase (rfhCv)
   H2O + Raffinose -> beta-D-fructose + melib  (cytosol)
   Genes: Pren_g00343

25. melibiose galactohydrolase (glc-A), cytosol (mghac)
   H2O + melib -> D-Galactose + alpha-D-glucose  (cytosol)

26. melibiose galactohydrolase (glc-B), cytosol (mghbc)
   H2O + melib -> D-Galactose + beta-D-glucose  (cytosol)

27. 3-O-alpha-D-galactosyl-1D-myo-inositol galactohydrolase, cytosol (oagmigCv)
   1-alpha-D-Galactosyl-myo-inositol + H2O -> D-Galactose + myo-Inositol  (cytosol)

28. stachyose galactohydrolase, cytosol (syghcCv)
   H2O + stc -> D-Galactose + Raffinose  (cytosol)

29. D-glucitol:NAD+_2-oxidoreductase (sbtr2hCv)
   Nicotinamide adenine dinucleotide + D-Sorbitol -> beta-D-fructose + H+ + Nicotinamide adenine dinucleotide - reduced  (chloroplast)
   Genes: Pren_g03477

30. stachyose_fructohydrolase (sfhCv)
   H2O + stc -> beta-D-fructose + mnt  (cytosol)
   Genes: Pren_g00343

31. manninotriose galactohydrolase, cytosol (mtghc)
   H2O + mnt -> D-Galactose + melib  (cytosol)